B. stercoris H1 (complicatedZ/CGP): Fatty acid biosynthesis
Organism: an organism or community that the file does not name
36 reactions and 14 genes.
The model file names no subsystems; reactions are grouped by the subsystem or pathway that their identifiers have in BiGG, VMH, KEGG or MetaCyc, so a group may be only a fragment of its pathway.

- (R)-3-Hydroxyoctanoyl-[acyl-carrier protein] ⇌ H2O + (2E)-Octenoyl-[acp] in the cytosol. (3R)-3-Hydroxybutanoyl-[acyl-carrier-protein] hydro-lyase (EC 2.3.1.85, 2.3.1.86, 4.2.1.58), encoded by DHLNFPBA_02289.
- NADH + H+ + (2E)-Octenoyl-[acp] → NAD + Octanoyl-ACP in the cytosol. Octanoyl-[acyl-carrier protein]:malonyl-CoA C-acyltransferase(decarboxylating, oxoacyl- and enoyl-reducing) (EC 1.3.1.9, 2.3.1.86), encoded by DHLNFPBA_00162.
- H2O + Octanoyl-ACP → H+ + octanoate + ACP in the cytosol. fatty-acyl-ACP hydrolase (EC 3.1.2.-, 3.1.2.14), encoded by DHLNFPBA_00251.
- CoA + H+ + hexadecanoyl-acp ⇌ Palmitoyl-CoA + ACP in the cytosol. [Acyl-carrier-protein] acetyltransferase, encoded by DHLNFPBA_02933.
- H+ + Malonyl-CoA + ACP ⇌ CoA + Malonyl-acyl-carrierprotein- in the cytosol. Malonyl-CoA:[acyl-carrier-protein] S-malonyltransferase (EC 2.3.1.39, 2.3.1.85, 2.3.1.86), encoded by DHLNFPBA_01614 or DHLNFPBA_02933.
- Butyryl-ACP + Malonyl-acyl-carrierprotein- → CO2 + 3-Oxohexanoyl-[acp] + ACP in the cytosol. butyryl-[acyl-carrier protein]:malonyl-[acyl-carrier-protein] C-acyltransferase (decarboxylating) (EC 2.3.1.179, 2.3.1.180, 2.3.1.41), encoded by DHLNFPBA_01615.
- NADP + D-3-Hydroxyhexanoyl-[acp] ⇌ NADPH + 3-Oxohexanoyl-[acp] in the cytosol. (3R)-3-Hydroxyhexanoyl-[acyl-carrier-protein]:NADP+ oxidoreductase (EC 1.1.1.100, 2.3.1.85, 2.3.1.86), encoded by DHLNFPBA_03792.
- Acetyl-CoA + ACP ⇌ CoA + Acetyl-ACP in the cytosol. acetyl-CoA:[acyl-carrier-protein] S-acetyltransferase (EC 2.3.1.179, 2.3.1.180, 2.3.1.38), encoded by DHLNFPBA_01614.
- Malonyl-acyl-carrierprotein- + Acetyl-ACP → CO2 + Acetoacetyl-ACP + ACP in the cytosol. Acyl-[acyl-carrier-protein]:malonyl-[acyl-carrier-protein] C-acyltransferase (decarboxylating) (EC 2.3.1.179, 2.3.1.180, 2.3.1.41), encoded by DHLNFPBA_01615.
- NADP + (R)-3-Hydroxybutanoyl-[acyl-carrier protein] ⇌ NADPH + Acetoacetyl-ACP in the cytosol. (3R)-3-Hydroxybutanoyl-[acyl-carrier protein]:NADP+ oxidoreductase (EC 1.1.1.100, 2.3.1.85, 2.3.1.86), encoded by DHLNFPBA_03792.
- H+ + Hexanoyl-ACP + Malonyl-acyl-carrierprotein- → CO2 + 3-oxooctanoyl-acp + ACP in the cytosol. hexanoyl-[acyl-carrier protein]:malonyl-[acyl-carrier-protein] C-acyltransferase (decarboxylating) (EC 2.3.1.179, 2.3.1.180, 2.3.1.41), encoded by DHLNFPBA_01615.
- NADP + (R)-3-Hydroxyoctanoyl-[acyl-carrier protein] ⇌ NADPH + H+ + 3-oxooctanoyl-acp in the cytosol. (3R)-3-Hydroxyoctanoyl-[acyl-carrier-protein]:NADP+ oxidoreductase (EC 1.1.1.100, 2.3.1.85, 2.3.1.86), encoded by DHLNFPBA_03792.
- Acetyl-CoA + Malonyl-acyl-carrierprotein- → CoA + CO2 + Acetoacetyl-ACP in the cytosol. FabH (EC 2.3.1.180), encoded by DHLNFPBA_02457.
- Decanoyl-ACP + Malonyl-acyl-carrierprotein- → CO2 + 3-oxododecanoyl-acp + ACP in the cytosol. Decanoyl-[acyl-carrier protein]:malonyl-[acyl-carrier-protein] C-acyltransferase (decarboxylating) (EC 2.3.1.179, 2.3.1.180, 2.3.1.41), encoded by DHLNFPBA_01615.
- NADP + D-3-Hydroxydodecanoyl-[acp] ⇌ NADPH + 3-oxododecanoyl-acp in the cytosol. (3R)-3-Hydroxydodecanoyl-[acyl-carrier-protein]:NADP+ oxidoreductase (EC 1.1.1.100, 2.3.1.85, 2.3.1.86), encoded by DHLNFPBA_03792.
- Dodecanoyl-ACP + Malonyl-acyl-carrierprotein- → CO2 + 3-oxotetradecanoyl-acp + ACP in the cytosol. dodecanoyl-[acyl-carrier-protein]:malonyl-[acyl-carrier-protein] C-acyltransferase (decarboxylating) (EC 2.3.1.179, 2.3.1.180, 2.3.1.41), encoded by DHLNFPBA_01615.
- NADP + HMA ⇌ NADPH + 3-oxotetradecanoyl-acp in the cytosol. (3R)-3-Hydroxytetradecanoyl-[acyl-carrier-protein]:NADP+ oxidoreductase (EC 1.1.1.100, 2.3.1.85, 2.3.1.86), encoded by DHLNFPBA_03792.
- Myristoyl-ACP + Malonyl-acyl-carrierprotein- → CO2 + 3-oxohexadecanoyl-acp + ACP in the cytosol. Tetradecanoyl-[acyl-carrier protein]:malonyl-[acyl-carrier-protein] C-acyltransferase (decarboxylating) (EC 2.3.1.179, 2.3.1.180, 2.3.1.41), encoded by DHLNFPBA_01615.
- NADP + R-3-hydroxypalmitoyl-acyl-carrierprotein- ⇌ NADPH + 3-oxohexadecanoyl-acp in the cytosol. (3R)-3-Hydroxypalmitoyl-[acyl-carrier-protein]:NADP+ oxidoreductase (EC 1.1.1.100, 2.3.1.85, 2.3.1.86), encoded by DHLNFPBA_03792.
- Octanoyl-ACP + Malonyl-acyl-carrierprotein- → CO2 + 3-oxodecanoyl-acp + ACP in the cytosol. Octanoyl-[acyl-carrier protein]:malonyl-[acyl-carrier-protein] C-acyltransferase (decarboxylating) (EC 2.3.1.179, 2.3.1.180, 2.3.1.41), encoded by DHLNFPBA_01615.
- NADP + (R)-3-Hydroxydecanoyl-[acyl-carrier protein] ⇌ NADPH + H+ + 3-oxodecanoyl-acp in the cytosol. (3R)-3-Hydroxydecanoyl-[acyl-carrier-protein]:NADP+ oxidoreductase (EC 1.1.1.100, 2.3.1.85, 2.3.1.86), encoded by DHLNFPBA_03792.
- (R)-3-Hydroxybutanoyl-[acyl-carrier protein] ⇌ H2O + But-2-enoyl-[acyl-carrier protein] in the cytosol. (3R)-3-Hydroxybutanoyl-[acyl-carrier-protein] hydro-lyase (EC 4.2.1.58), encoded by DHLNFPBA_02289.
- NADH + 2 H+ + But-2-enoyl-[acyl-carrier protein] → NAD + Butyryl-ACP in the cytosol. Butyryl-[acyl-carrier protein]:malonyl-CoA C-acyltransferase(decarboxylating, oxoacyl- and enoyl-reducing) (EC 1.3.1.9, 2.3.1.86), encoded by DHLNFPBA_00162.
- NADH + 2 H+ + (2E)-Decenoyl-[acp] → NAD + Decanoyl-ACP in the cytosol. Decanoyl-[acyl-carrier protein]:malonyl-CoA C-acyltransferase(decarboxylating, oxoacyl- and enoyl-reducing) (EC 1.3.1.9, 2.3.1.86), encoded by DHLNFPBA_00162.
- H2O + Decanoyl-ACP → H+ + Decanoate + ACP in the cytosol. fatty-acyl-ACP hydrolase (EC 3.1.2.-, 3.1.2.14), encoded by DHLNFPBA_00251.
- D-3-Hydroxyhexanoyl-[acp] ⇌ H2O + (2E)-Hexenoyl-[acp] in the cytosol. (3R)-3-Hydroxybutanoyl-[acyl-carrier-protein] hydro-lyase (EC 2.3.1.85, 2.3.1.86, 4.2.1.58), encoded by DHLNFPBA_02289.
- NADH + H+ + (2E)-Hexenoyl-[acp] → NAD + Hexanoyl-ACP in the cytosol. Hexanoyl-[acyl-carrier protein]:malonyl-CoA C-acyltransferase(decarboxylating, oxoacyl- and enoyl-reducing) (EC 1.3.1.9, 2.3.1.86), encoded by DHLNFPBA_00162.
- D-3-Hydroxydodecanoyl-[acp] ⇌ H2O + (2E)-Dodecenoyl-[acp] in the cytosol. (3R)-3-Hydroxybutanoyl-[acyl-carrier-protein] hydro-lyase (EC 2.3.1.85, 2.3.1.86, 4.2.1.58), encoded by DHLNFPBA_02289.
- NADH + 2 H+ + (2E)-Dodecenoyl-[acp] → NAD + Dodecanoyl-ACP in the cytosol. Dodecanoyl-[acyl-carrier protein]:malonyl-CoA C-acyltransferase(decarboxylating, oxoacyl- and enoyl-reducing) (EC 1.3.1.9, 2.3.1.86), encoded by DHLNFPBA_00162.
- H2O + Dodecanoyl-ACP → H+ + ddca + ACP in the cytosol. Dodecanoyl-[acyl-carrier-protein] hydrolase (EC 3.1.2.14, 3.1.2.21), encoded by DHLNFPBA_00251.
- ATP + Acetyl-CoA + H2CO3 → ADP + Phosphate + H+ + Malonyl-CoA in the cytosol. Acetyl-CoA:carbon-dioxide ligase (ADP-forming) (EC 6.4.1.2), encoded by DHLNFPBA_02685.
- NADH + 2 H+ + (2E)-Tetradecenoyl-[acp] → NAD + Myristoyl-ACP in the cytosol. Tetradecanoyl-[acyl-carrier protein]:malonyl-CoA C-acyltransferase(decarboxylating, oxoacyl- and enoyl-reducing) (EC 1.3.1.9, 2.3.1.86), encoded by DHLNFPBA_00162.
- R-3-hydroxypalmitoyl-acyl-carrierprotein- ⇌ H2O + (2E)-Hexadecenoyl-[acp] in the cytosol. (3R)-3-Hydroxypalmitoyl-[acyl-carrier-protein] hydro-lyase (EC 2.3.1.85, 2.3.1.86, 4.2.1.61), encoded by DHLNFPBA_02289.
- NADH + H+ + (2E)-Hexadecenoyl-[acp] → NAD + hexadecanoyl-acp in the cytosol. Hexadecanoyl-[acyl-carrier protein]:malonyl-CoA C-acyltransferase(decarboxylating, oxoacyl- and enoyl-reducing) (EC 1.3.1.9, 2.3.1.86), encoded by DHLNFPBA_00162.
- H2O + hexadecanoyl-acp → Palmitate + ACP in the cytosol. Oleoyl-[acyl-carrier-protein] hydrolase (EC 2.3.1.85, 3.1.2.14), encoded by DHLNFPBA_00251.
- ATP + CoA + Palmitate → PPi + AMP + H+ + Palmitoyl-CoA in the cytosol. Palmitate:CoA ligase (AMP-forming) (EC 6.2.1.3), encoded by DHLNFPBA_03082 or DHLNFPBA_00182 or DHLNFPBA_01397 or DHLNFPBA_01857 or DHLNFPBA_01523.

Genes: DHLNFPBA_02289, DHLNFPBA_01615, DHLNFPBA_00162, DHLNFPBA_02457, DHLNFPBA_02933, DHLNFPBA_03792, DHLNFPBA_00251, DHLNFPBA_01614, DHLNFPBA_03082, DHLNFPBA_00182, DHLNFPBA_01397, DHLNFPBA_01857, DHLNFPBA_01523, DHLNFPBA_02685